A KEGG organism pathway
Organism: Clostridium felsineum DSM 793 (Prokaryotes > Bacteria > Clostridia > Clostridium)
Derived from the reference map by orthology, which does not show that the pathway is active here.

## Reactions
  Chorismate <=> Isochorismate (R01717, EC 5.4.4.2). Catalysed by isochorismate synthase: menF (CLAUR_038340).

## Other genes on the map
  dltA_6 (CLAUR_026160): D-alanine--D-alanyl carrier protein ligase [K12240; EC 6.2.1.69]

The pathway described above: Biosynthesis of siderophore group nonribosomal peptides - Clostridium felsineum DSM 793
KEGG pathway caun01053
Class: Metabolism > Metabolism of terpenoids and polyketides
